Organism: Homo sapiens
Category: Metabolite Pathway / Metabolic

Description
A triglyceride (TG, triacylglycerol, TAG, or triacylglyceride) is an ester derived from glycerol and three fatty acids. Triglycerides are the main constituents of body fat in humans and other animals, as well as vegetable fat. They are also present in the blood to enable the bidirectional transference of adipose fat and blood glucose from the liver, and are a major component of human skin oils. (Wikipedia) De novo biosynthesis of triglycerides is also known as the phosphatidic acid pathway, and it is mainly associated with the liver and adipose tissue. All membrane-localized enzymes are coloured dark green in the image. First, dihydroxyacetone phosphate (or glycerone phosphate) from glycolysis is used by the cytosolic enzyme glycerol-3-phosphate dehydrogenase [NAD(+)] to synthesize sn-glycerol 3-phosphate. Second, the mitochondrial outer membrane enzyme glycerol-3-phosphate acyltransferase esterifies an acyl-group to the sn-1 position of sn-glycerol 3-phosphate to form 1-acyl-sn-glycerol 3-phosphate (lysophosphatidic acid or LPA). The next three steps are localized to the endoplasmic reticulum membrane. The enzyme 1-acyl-sn-glycerol-3-phosphate acyltransferase converts LPA into phosphatidic acid (1,2-diacyl-sn-glycerol 3-phosphate) by esterifying an acyl-group to the sn-2 position of the glycerol backbone. Next, magnesium-dependent phosphatidate phosphatase catalyzes the conversion of phosphatidic acid into diacylglycerol. Last, the enzyme diacylglycerol O-acyltransferase synthesizes triacylglycerol from diacylglycerol and a fatty acyl-CoA.

Proteins
Glycerol-3-phosphate acyltransferase 1, mitochondrial (GPAM, Q9HCL2); Glycerol-3-phosphate dehydrogenase [NAD(+)], cytoplasmic (GPD1, P21695); 1-acyl-sn-glycerol-3-phosphate acyltransferase alpha (AGPAT1, Q99943); Diacylglycerol O-acyltransferase 1 (DGAT1, O75907); Phosphatidate phosphatase LPIN1 (LPIN1, Q14693)

Metabolites
Anteisoheneicosanoyl-CoA; Anteisopentacosanoyl-CoA; Coenzyme A; DG(a-25:0/a-21:0/0:0); Dihydroxyacetone phosphate; Glycerol 3-phosphate; Hydrogen Ion; Isotridecanoyl-CoA; LPA(a-25:0/0:0); NAD; NADH; PA(a-25:0/a-21:0); Phosphate; TG(a-25:0/a-21:0/i-13:0); Water

Reactions
1. NADH + Dihydroxyacetone phosphate + Hydrogen Ion => NAD + Glycerol 3-phosphate; catalysed by Glycerol-3-phosphate dehydrogenase [NAD(+)], cytoplasmic (GPD1)
2. Anteisopentacosanoyl-CoA + Glycerol 3-phosphate => Coenzyme A + LPA(a-25:0/0:0); catalysed by Glycerol-3-phosphate acyltransferase 1, mitochondrial (GPAM)
3. LPA(a-25:0/0:0) + Anteisoheneicosanoyl-CoA => Coenzyme A + PA(a-25:0/a-21:0); catalysed by 1-acyl-sn-glycerol-3-phosphate acyltransferase alpha (AGPAT1)
4. PA(a-25:0/a-21:0) + Water => DG(a-25:0/a-21:0/0:0) + Phosphate; catalysed by Phosphatidate phosphatase LPIN1 (LPIN1)
5. DG(a-25:0/a-21:0/0:0) + Isotridecanoyl-CoA => Coenzyme A + TG(a-25:0/a-21:0/i-13:0); catalysed by Diacylglycerol O-acyltransferase 1 (DGAT1)

Linked pathways
Glycolysis via Dihydroxyacetone phosphate

References
PMID 18238778, PMID 21873652, PMID 16214399, PMID 8944226, PMID 24549054, PMID 7772607, PMID 14702039, PMID 17974005

Pathway: De Novo Triacylglycerol Biosynthesis TG(a-25:0/a-21:0/i-13:0) (SMP0039217, PW040121)